Phenylalanine, tyrosine and tryptophan biosynthesis in an organism or community that the file does not name
Subsystem of 892_or_mb1_mdr_rdr_dp_mb2_lib_bz_fix (JorgeAEP/JorgeEspejel_MasterThesis), a genome-scale metabolic model of an organism or community that the file does not name. It holds 7 reactions and 6 genes.
The model file names no subsystems; reactions are grouped by the subsystem or pathway that their identifiers have in BiGG, VMH, KEGG or MetaCyc, so a group may be only a fragment of its pathway.

1. Anthranilate synthase 2 (ANS2), EC 4.1.3.27
   Chorismate + Ammonium -> Anthranilate + H2O + H+ + Pyruvate  (cytosol)
   Genes: OIDAAP_06436 or (OIDAAP_06436 and OIDAAP_06439)

2. L-Arogenate hydro-lyase (AROH), EC 4.2.1.51, 4.2.1.91
   L-Arogenate -> CO2 + H2O + L-Phenylalanine  (cytosol)
   Genes: OIDAAP_02588 or OIDAAP_02629

3. Phenylalanine racemase (PHER)
   L-Phenylalanine <-> D-phenylalanine  (cytosol)

4. C4HP
   3-(4-Hydroxyphenyl)pyruvate + H+ <-> 4-Hydroxyphenylacetaldehyde + CO2  (cytosol)

5. Quinate dehydrogenase  pyrroloquinoline quinone (QUIDH), EC 1.1.5.8, 1.1.99.25
   Quinate + Pyrroloquinoline-quinone <-> 3-Dehydroquinate + Reduced pyrroloquinoline-quinone  (cytosol)

6. Quinate dehydrogenase  NADP (QUIDHy)
   NADP+ + Quinate <-> 3-Dehydroquinate + H+ + NADPH  (cytosol)
   Genes: OIDAAP_01845

7. SKDH_1
   3-Dehydroshikimate + H+ + NADH -> NAD+ + Shikimate  (cytosol)
   Genes: OIDAAP_06120